Mada106 (Talon-Jost/SynCom): UDP-N-acetylmuramoyl-pentapeptide biosynthesis II (lysine-containing)
Organism: an organism or community that the file does not name
9 reactions and 7 genes.

1. glutamate racemase (rxn00193_c0), EC 5.1.1.3
   L-Glutamate <=> D-Glutamate  (cytosol)
   Genes: gnl_DSMZ_unitig_0_quiver_consensus_2172981_2172184

2. UDP-N-acetylmuramoyl-L-alanine:D-glutamate ligase(ADP-forming) (rxn02008_c0), EC 6.3.2.9
   ATP + D-Glutamate + UDP-N-acetylmuramoyl-L-alanine => Phosphate + H+ + ADP + UDP-N-acetylmuramoyl-L-alanyl-D-glutamate  (cytosol)
   Genes: gnl_DSMZ_unitig_0_quiver_consensus_1184459_1185925

3. Phosphoenolpyruvate:UDP-N-acetyl-D-glucosamine 1-carboxyvinyl-transferase (rxn00461_c0), EC 2.5.1.7
   Phosphoenolpyruvate + UDP-N-acetylglucosamine => Phosphate + UDP-N-acetylglucosamine enolpyruvate  (cytosol)
   Genes: gnl_DSMZ_unitig_0_quiver_consensus_1410121_1408838

4. UDP-N-acetylmuramate:NADP+ oxidoreductase (rxn02284_c0), EC 1.3.1.98, 1.1.1.158
   H+ + NADH + UDP-N-acetylglucosamine enolpyruvate => NAD + UDP-MurNAc  (cytosol)
   Genes: gnl_DSMZ_unitig_0_quiver_consensus_519410_520468

5. UDP-N-acetylmuramate:L-alanine ligase (ADP-forming) (rxn02286_c0), EC 6.3.2.8
   ATP + L-Alanine + UDP-MurNAc => Phosphate + H+ + ADP + UDP-N-acetylmuramoyl-L-alanine  (cytosol)
   Genes: gnl_DSMZ_unitig_0_quiver_consensus_1188385_1189749

6. UDP-N-acetylmuramate:NADP+ oxidoreductase (rxn02285_c0), EC 1.3.1.98, 1.1.1.158
   H+ + NADPH + UDP-N-acetylglucosamine enolpyruvate => NADP + UDP-MurNAc  (cytosol)
   Genes: gnl_DSMZ_unitig_0_quiver_consensus_519410_520468

7. D-AlanineD-Alanine ligase (ADP-forming) (rxn00851_c0), EC 6.3.2.4
   ATP + 2 D-Alanine => Phosphate + H+ + ADP + Ala-Ala  (cytosol)
   Genes: gnl_DSMZ_unitig_0_quiver_consensus_959080_960183

8. UDP-N-acetylmuramoyl-L-alanyl-D-glutamyl-L-lysine:alanyl-D-alanine ligase (ADP-forming) (rxn03140_c0), EC 6.3.2.10
   ATP + Ala-Ala + UDP-N-acetylmuramoyl-L-alanyl-D-glutamyl-L-lysine => Phosphate + H+ + ADP + UDP-N-acetylmuramoyl-L-alanyl-D-glutamyl-L-lysyl-D-alanyl-D-alanine  (cytosol)
   Genes: gnl_DSMZ_unitig_0_quiver_consensus_1181953_1183314

9. UDP-N-acetylmuramoyl-L-alanyl-D-glutamyl-meso-2,6-diaminoheptanedioate:D-alanyl-D-alanine ligase(ADP-forming) (rxn03164_c0), EC 6.3.2.10
   ATP + Ala-Ala + UDP-N-acetylmuramoyl-L-alanyl-D-gamma-glutamyl-meso-2-6-diaminopimelate => Phosphate + H+ + ADP + UDP-N-acetylmuramoyl-L-alanyl-D-glutamyl-6-carboxy-L-lysyl-D-alanyl- D-alanine  (cytosol)
   Genes: gnl_DSMZ_unitig_0_quiver_consensus_1181953_1183314

Genes: gnl_DSMZ_unitig_0_quiver_consensus_2172981_2172184, gnl_DSMZ_unitig_0_quiver_consensus_1410121_1408838, gnl_DSMZ_unitig_0_quiver_consensus_959080_960183, gnl_DSMZ_unitig_0_quiver_consensus_1184459_1185925, gnl_DSMZ_unitig_0_quiver_consensus_519410_520468, gnl_DSMZ_unitig_0_quiver_consensus_1188385_1189749, gnl_DSMZ_unitig_0_quiver_consensus_1181953_1183314